One subsystem of Gut microbiome atlas model msp_1012, a genome-scale metabolic model of Intestinimonas massiliensis (metagenomic species pangenome msp_1012): 3 reactions.
The model file names no subsystems; reactions are grouped by the subsystem or pathway that their identifiers have in BiGG, VMH, KEGG or MetaCyc, so a group may be only a fragment of its pathway.

1. ATP:pyridoxal 5'-phosphotransferase, EC 2.7.1.35
   ATP + Pyridoxal -> ADP + Pyridoxal phosphate  (cytosol)

2. O-Phospho-4-hydroxy-L-threonine:2-oxoglutarate aminotransferase, EC 2.6.1.52
   2-Oxoglutarate + 4-(Phosphonooxy)-threonine <-> L-Glutamate + 2-Oxo-3-hydroxy-4-phosphobutanoate  (cytosol)

3. O-Phospho-4-hydroxy-L-threonine phospho-lyase (adding water), EC 4.2.3.1
   H2O + 4-(Phosphonooxy)-threonine -> Phosphate + H+ + 4-Hydroxy-L-threonine  (cytosol)

Subsystem: Vitamin B6 metabolism